KBase model GCF_000192865.1: Arginine and proline metabolism
Organism: Marinomonas mediterranea MMB-1
29 reactions and 36 genes.
The model file names no subsystems; reactions are grouped by the subsystem or pathway that their identifiers have in BiGG, VMH, KEGG or MetaCyc, so a group may be only a fragment of its pathway.

1. trans-4-Hydroxy-L-proline 2-epimerase (rxn02360_c0), EC 5.1.1.8
   trans-4-Hydroxy-L-proline ⇌ cis-4-Hydroxy-D-proline  (cytosol)
   Genes: MARME_RS00200

2. 1-Pyrroline-4-hydroxy-2-carboxylate aminohydrolase (decyclizing) (rxn01635_c0), EC 3.5.4.22
   NH3 + 2,5-Dioxopentanoate → H2O + H+ + 1-Pyrroline-4-hydroxy-2-carboxylate  (cytosol)
   Genes: MARME_RS00205

3. N2-Acetyl-L-ornithine:2-oxoglutarate aminotransferase (rxn01637_c0), EC 2.6.1.11
   2-Oxoglutarate + N-Acetylornithine ⇌ L-Glutamate + 2-Acetamido-5-oxopentanoate  (cytosol)
   Genes: MARME_RS17030

4. N2-succinyl-L-ornithine:2-oxoglutarate 5-aminotransferase (rxn02944_c0), EC 2.6.1.13, 2.6.1.81
   2-Oxoglutarate + N2-Succinyl-L-ornithine ⇌ L-Glutamate + N-Succinyl-L-glutamate 5-semialdehyde  (cytosol)
   Genes: MARME_RS17030

5. ATP:L-glutamate 5-phosphotransferase (rxn00179_c0), EC 2.7.2.11
   ATP + L-Glutamate ⇌ ADP + L-Glutamyl 5-phosphate  (cytosol)
   Genes: MARME_RS01475

6. L-glutamate-5-semialdehyde:NADP+ 5-oxidoreductase (phosphorylating) (rxn02373_c0), EC 1.2.1.41
   NADPH + H+ + L-Glutamyl 5-phosphate → NADP + Phosphate + L-Glutamate5-semialdehyde  (cytosol)
   Genes: MARME_RS07390

7. L-glutamate 5-semialdehyde dehydratase (spontaneous) (rxn02374_c0)
   L-Glutamate5-semialdehyde → H2O + H+ + 1-Pyrroline-5-carboxylate  (cytosol)

8. Proline dehydrogenase (rxn09188_c0), EC 1.5.99.8
   FAD + L-Proline ⇌ FADH2 + 1-Pyrroline-5-carboxylate  (cytosol)
   Genes: MARME_RS20945 and MARME_RS20950

9. L-Proline:NADP+ 5-oxidoreductase (rxn00931_c0), EC 1.5.1.2
   NADP + L-Proline ⇌ NADPH + 2 H+ + 1-Pyrroline-5-carboxylate  (cytosol)
   Genes: MARME_RS18600

10. L-Proline:NAD+ 5-oxidoreductase (rxn00929_c0), EC 1.5.1.2
   NAD + L-Proline ⇌ NADH + 2 H+ + 1-Pyrroline-5-carboxylate  (cytosol)
   Genes: MARME_RS18600

11. L-Glutamate 5-semialdehyde:NAD+ oxidoreductase (rxn00183_c0), EC 1.2.1.88, 1.5.1.12
   H2O + NAD + L-Glutamate5-semialdehyde → NADH + L-Glutamate + 2 H+  (cytosol)
   Genes: MARME_RS20945 and MARME_RS20950

12. Acetyl-CoA:L-glutamate N-acetyltransferase (rxn00192_c0), EC 2.3.1.1
   Acetyl-CoA + L-Glutamate → CoA + H+ + N-Acetyl-L-glutamate  (cytosol)
   Genes: MARME_RS04435 and MARME_RS12640

13. N2-Acetyl-L-ornithine:L-glutamate N-acetyltransferase (rxn01636_c0), EC 2.3.1.35
   L-Glutamate + N-Acetylornithine ⇌ Ornithine + N-Acetyl-L-glutamate  (cytosol)
   Genes: MARME_RS12640

14. L-ornithine ammonia-lyase (cyclizing; L-proline-forming) (rxn00471_c0), EC 4.3.1.12
   Ornithine → NH3 + L-Proline  (cytosol)
   Genes: MARME_RS17485

15. N2-Acetyl-L-ornithine amidohydrolase (rxn00469_c0), EC 3.5.1.14, 3.5.1.16
   H2O + N-Acetylornithine ⇌ Acetate + Ornithine  (cytosol)
   Genes: MARME_RS04440

16. Carbamoyl-phosphate:L-ornithine carbamoyltransferase (rxn01019_c0), EC 2.1.3.3
   Ornithine + Carbamoylphosphate → Phosphate + H+ + Citrulline  (cytosol)
   Genes: MARME_RS15040

17. L-ornithine carboxy-lyase (putrescine-forming) (rxn00470_c0), EC 4.1.1.17
   Ornithine + H+ → CO2 + Putrescine  (cytosol)

18. ATP:N-acetyl-L-glutamate 5-phosphotransferase (rxn01917_c0), EC 2.7.2.8
   ATP + N-Acetyl-L-glutamate ⇌ ADP + n-acetylglutamyl-phosphate  (cytosol)
   Genes: MARME_RS02545

19. N-acetyl-L-glutamate-5-semialdehyde:NADP+ 5-oxidoreductase (phosphrylating) (rxn02465_c0), EC 1.2.1.38
   NADPH + H+ + n-acetylglutamyl-phosphate → NADP + Phosphate + 2-Acetamido-5-oxopentanoate  (cytosol)
   Genes: MARME_RS12385

20. N-succinyl-L-glutamate amidohydrolase (rxn00291_c0), EC 3.5.1.96
   H2O + N-Succinyl-L-glutamate ⇌ L-Glutamate + Succinate  (cytosol)
   Genes: MARME_RS16990

21. N-succinyl-L-glutamate 5-semialdehyde:NAD+ oxidoreductase (rxn03422_c0), EC 1.2.1.-, 1.2.1.71
   H2O + NAD + N-Succinyl-L-glutamate 5-semialdehyde → NADH + 2 H+ + N-Succinyl-L-glutamate  (cytosol)
   Genes: MARME_RS17340

22. L-arginine carboxy-lyase (agmatine-forming) (rxn00405_c0), EC 4.1.1.19
   L-Arginine + H+ → CO2 + Agmatine  (cytosol)
   Genes: MARME_RS07455

23. Agmatine iminohydrolase (rxn01029_c0), EC 3.5.3.12
   H2O + Agmatine → NH3 + N-Carbamoylputrescine  (cytosol)
   Genes: MARME_RS19070 and MARME_RS07460

24. succinyl-CoA:L-arginine N2-succinyltransferase (rxn00601_c0), EC 2.3.1.109
   L-Arginine + Succinyl-CoA → CoA + H+ + N2-Succinyl-L-arginine  (cytosol)
   Genes: MARME_RS17335 and MARME_RS17330

25. N2-succinyl-L-arginine iminohydrolase (decarboxylating) (rxn02927_c0), EC 2.6.1.69, 3.5.3.23
   2 H2O + 2 H+ + N2-Succinyl-L-arginine → CO2 + 2 NH3 + N2-Succinyl-L-ornithine  (cytosol)
   Genes: MARME_RS17345

26. trans-4-Hydroxy-L-proline:(acceptor) oxidoreductase (rxn02359_c0), EC 1.5.-.-
   FAD + trans-4-Hydroxy-L-proline ⇌ FADH2 + 3-Hydroxy-L-1-pyrroline-5-carboxylate  (cytosol)
   Genes: MARME_RS20945 and MARME_RS20950

27. 4-Aminobutyraldehyde:NAD+ oxidoreductase (rxn01459_c0), EC 1.2.1.3
   H2O + NADP + 4-Aminobutanal → NADPH + 2 H+ + GABA  (cytosol)
   Genes: MARME_RS19945 and MARME_RS12370 and MARME_RS13130 and MARME_RS11060 and MARME_RS19055 and MARME_RS04755 and MARME_RS06665 and MARME_RS12220

28. 4-aminobutanal:NAD+ 1-oxidoreductase (rxn01851_c0), EC 1.2.1.-, 1.2.1.19, 1.2.1.3
   H2O + NAD + 4-Aminobutanal → NADH + 2 H+ + GABA  (cytosol)
   Genes: (MARME_RS19945 and MARME_RS12370 and MARME_RS11060 and MARME_RS13130 and MARME_RS19055 and MARME_RS04755 and MARME_RS06665 and MARME_RS12220) or (MARME_RS13505 and MARME_RS13475)

29. Urea-1-carboxylate amidohydrolase (rxn00002_c0), EC 3.5.1.54
   H2O + 3 H+ + Allophanate → 2 CO2 + 2 NH3  (cytosol)
   Genes: MARME_RS17685 or (MARME_RS00470 and MARME_RS00475)